One subsystem of AGORA2 Enterococcus faecalis B3053, a genome-scale metabolic model of Enterococcus faecalis B3053, version 2.01: 180 reactions and 127 genes.

1. Demand for ATP, Cytosolic
   ATP + H2O => ADP + H+ + phosphate  (cytosol)
   MetaNetX MNXR892

2. DNA replication
   => DNA replication  (cytosol)
   Genes: SAQ_RS19015 and SAQ_RS18925 and SAQ_RS09570 and SAQ_RS04295 and SAQ_RS13615 and (SAQ_RS16375 or SAQ_RS10310 or SAQ_RS12295) and (SAQ_RS21345 or SAQ_RS04310 or SAQ_RS19995 or SAQ_RS19895 or SAQ_RS07110 or SAQ_RS08480 or SAQ_RS07030 or SAQ_RS19800) and SAQ_RS17635 and SAQ_RS13555 and SAQ_RS13925 and SAQ_RS09575 and SAQ_RS14080 and SAQ_RS04275 and unknown gene and SAQ_RS05995 and SAQ_RS11100 and SAQ_RS04280 and SAQ_RS06130 and SAQ_RS13920 and SAQ_RS04300 and SAQ_RS13475 and SAQ_RS13560 and unknown gene

3. Protein biosynthesis
   => Protein biosynthesis  (cytosol)
   Genes: SAQ_RS05135 and SAQ_RS05115 and SAQ_RS05030 and SAQ_RS15250 and (SAQ_RS04055 or SAQ_RS04725) and SAQ_RS05095 and (SAQ_RS05085 or SAQ_RS08910 or SAQ_RS06470) and SAQ_RS05060 and SAQ_RS05155 and SAQ_RS06085 and SAQ_RS04270 and SAQ_RS05035 and SAQ_RS05025 and SAQ_RS04470 and (SAQ_RS14510 or SAQ_RS09135) and SAQ_RS10470 and SAQ_RS06595 and SAQ_RS05145 and SAQ_RS18725 and SAQ_RS05105 and SAQ_RS04990 and SAQ_RS17490 and SAQ_RS14300 and SAQ_RS05845 and SAQ_RS17445 and SAQ_RS05110 and SAQ_RS05020 and SAQ_RS10895 and SAQ_RS18720 and SAQ_RS04325 and SAQ_RS17450 and SAQ_RS05040 and SAQ_RS20240 and SAQ_RS09940 and unknown gene and SAQ_RS17620 and SAQ_RS05080 and SAQ_RS10725 and SAQ_RS15590 and SAQ_RS17415 and SAQ_RS05015 and SAQ_RS05045 and SAQ_RS17290 and SAQ_RS11510 and SAQ_RS10540 and SAQ_RS09585 and SAQ_RS18715 and SAQ_RS05075 and SAQ_RS11505 and SAQ_RS05140 and SAQ_RS04305 and SAQ_RS05090 and SAQ_RS04985 and SAQ_RS05290 and SAQ_RS05055 and SAQ_RS04315 and SAQ_RS06120 and SAQ_RS05100 and SAQ_RS06600 and (SAQ_RS08925 or SAQ_RS06475 or SAQ_RS19380 or SAQ_RS18785) and SAQ_RS05070 and SAQ_RS09590 and SAQ_RS10465 and SAQ_RS12795 and SAQ_RS05870 and SAQ_RS19390 and SAQ_RS09595 and SAQ_RS04480 and SAQ_RS17750 and (SAQ_RS08695 or SAQ_RS08915 or SAQ_RS11120) and SAQ_RS11780 and SAQ_RS05050 and SAQ_RS05315 and SAQ_RS15585 and SAQ_RS05065 and SAQ_RS10735 and (SAQ_RS16855 or SAQ_RS18550)

4. RNA transcription
   => RNA transcription  (cytosol)
   Genes: unknown gene and SAQ_RS11890 and SAQ_RS15255 and SAQ_RS04265 and SAQ_RS12245 and unknown gene and SAQ_RS06000 and SAQ_RS05150 and SAQ_RS13480 and SAQ_RS13650 and SAQ_RS06625 and SAQ_RS06630 and SAQ_RS11885

Boundary reactions, cytosol, leaves the system: 2-(Hydroxymethyl)phenol; 4-Hydroxy-benzyl alcohol; 5-deoxyribose; 5-Methylthio-D-ribose; glycolaldehyde; Hydroquinone; Sodium; teichuronic acid (GlcA + GalNac, 45 repeating unit).

Boundary reactions, cytosol, both ways: 4,5-dihydroxy-2,3-pentanedione; Produced biomass; Peptidoglycan polymer (n-1 subunits).

Boundary reactions, extracellular space, both ways: 1,5-Diaminopentane; 2-Oxobutanoate; L-dopa; 4-Aminobenzoate; 4-Amino-5-hydroxymethyl-2-methylpyrimidine; 5-Fluorouracil; 5-Methyltetrahydrofolate; 7-Aminoclonazepam; Acetate; Acetaldehyde; N-acetyl-D-glucosamine; (R)-Acetoin; Adenine; Adenosine; Adenosylcobalamin; L-alanine; L-alanyl-L-aspartate; L-alanyl-L-glutamine; L-alanyl-L-glutamate; L-alanylglycine; L-alanyl-L-histidine; L-alanyl-L-leucine; L-alanyl-L-threonine; Allantoin; 7-Amino Nitrozepam; L-arabinose; Arbutin; L-arginine; Arsenobetaine; L-asparagine; L-aspartate; Biotin; calcium(2+); Cob(I)alamin; Cob(II)alamin; Cadmium; cellobiose; L-cysteinylglycine; Chloramphenicol; Choline; Choline sulfate; Citrate; Chloride; Carbon dioxide; Co2+; L-Carnitine; cytosine; crotonobetaine; Cu2+; L-cysteine; Clonazepam; Gemcitabine; 2,2-Difluorodeoxyuridine; Dopamine; 2-deoxy-D-ribose; Ethanolamine; Ethanol; 5-Fluorocytosine; Fe2+; Fe3+; Ferrichrome; Folate; Formate; D-Fructose; D-Galactose; galactitol; D-Glucosamine; gamma-butyrobetaine; D-glucose; D-gluconate; L-glutamine; L-glutamate; Glycine; Glycyl-L-asparagine; Glycyl-L-aspartate; glycine betaine; Glycerol; Gly-Cys; Glycyl-L-glutamine; Glycyl-L-glutamate; Glycylleucine; Glycyl-L-methionine; Glycylphenylalanine; Glycylproline; Glycyl-L-tyrosine; Guanine; proton; Water; Hydrogen sulfide; Hg2+; L-histidine; Hypoxanthine; L-isoleucine; potassium; Kestose (2 fru, 1 glc inulin-type fructo-oligosaccharide); Kestopentaose (4 fru, 1 glc inulin-type fructo-oligosaccharide); Kestotetraose (3 fru, 1 glc inulin-type fructo-oligosaccharide); L-lactate; Lactulose; Lactose; L-leucine; L-lysine; L-malate; Maltose; Maltohexaose; maltotriose; D-Mannose; D-Methionine; L-methionine; L-methionyl-L-alanine; L-methionine-R-sulfoxide; L-Methionine Sulfoxide; magnesium; Mn2+; D-Mannitol; Menaquinone 7; Menaquinone 8; Sodium; Nicotinate; Nitrosochloramphenicol; Ammonium; NMN; Nitrite; Nitrate; Nitrazepam, Benzalin, Neozepam; O2; Ornithine; Lead; L-phenylalanine; Protoheme; hydrogenphosphate; (R)-Pantothenate; Diphosphate; L-proline; Putrescine; Pyridoxamine; Pyridoxal; Pyridoxine; Pyruvate; Ubiquinone-8; R406; R788 (Fostamatinib); D-ribose; Riboflavin; Salicin; D-glucitol; L-serine; sulfate; Spermidine; Succinate.

Boundary reactions, extracellular space, both ways: Sucrose; 5,6,7,8-Tetrahydrofolate; Thiamin; L-threonine; trimethylamine; Trimethylamine N-oxide; Trehalose; L-tryptophan; Tyramine; L-tyrosine; uracil; Urea; L-valine; Xanthine; Zinc.

Genes: SAQ_RS19015, SAQ_RS18925, SAQ_RS09570, SAQ_RS04295, SAQ_RS13615, SAQ_RS16375, SAQ_RS10310, SAQ_RS12295, SAQ_RS21345, SAQ_RS04310, SAQ_RS19995, SAQ_RS19895, SAQ_RS07110, SAQ_RS08480, SAQ_RS07030, SAQ_RS19800, SAQ_RS17635, SAQ_RS13555, SAQ_RS13925, SAQ_RS09575, SAQ_RS14080, SAQ_RS04275, SAQ_RS05995, SAQ_RS11100, SAQ_RS04280, SAQ_RS06130, SAQ_RS13920, SAQ_RS04300, SAQ_RS13475, SAQ_RS13560, SAQ_RS05135, SAQ_RS05115, SAQ_RS05030, SAQ_RS15250, SAQ_RS04055, SAQ_RS04725, SAQ_RS05095, SAQ_RS05085, SAQ_RS08910, SAQ_RS06470, SAQ_RS05060, SAQ_RS05155, SAQ_RS06085, SAQ_RS04270, SAQ_RS05035, SAQ_RS05025, SAQ_RS04470, SAQ_RS14510, SAQ_RS09135, SAQ_RS10470, SAQ_RS06595, SAQ_RS05145, SAQ_RS18725, SAQ_RS05105, SAQ_RS04990, SAQ_RS17490, SAQ_RS14300, SAQ_RS05845, SAQ_RS17445, SAQ_RS05110, SAQ_RS05020, SAQ_RS10895, SAQ_RS18720, SAQ_RS04325, SAQ_RS17450, SAQ_RS05040, SAQ_RS20240, SAQ_RS09940, SAQ_RS17620, SAQ_RS05080, SAQ_RS10725, SAQ_RS15590, SAQ_RS17415, SAQ_RS05015, SAQ_RS05045, SAQ_RS17290, SAQ_RS11510, SAQ_RS10540, SAQ_RS09585, SAQ_RS18715, SAQ_RS05075, SAQ_RS11505, SAQ_RS05140, SAQ_RS04305, SAQ_RS05090, SAQ_RS04985, SAQ_RS05290, SAQ_RS05055, SAQ_RS04315, SAQ_RS06120, SAQ_RS05100, SAQ_RS06600, SAQ_RS08925, SAQ_RS06475, SAQ_RS19380, SAQ_RS18785, SAQ_RS05070, SAQ_RS09590, SAQ_RS10465, SAQ_RS12795, SAQ_RS05870, SAQ_RS19390, SAQ_RS09595, SAQ_RS04480, SAQ_RS17750, SAQ_RS08695, SAQ_RS08915, SAQ_RS11120, SAQ_RS11780, SAQ_RS05050, SAQ_RS05315, SAQ_RS15585, SAQ_RS05065, SAQ_RS10735, SAQ_RS16855, SAQ_RS18550, SAQ_RS11890, SAQ_RS15255, SAQ_RS04265, SAQ_RS12245, SAQ_RS06000, SAQ_RS05150, SAQ_RS13480, SAQ_RS13650, SAQ_RS06625, SAQ_RS06630, SAQ_RS11885

Subsystem: Exchange/demand reaction